# Cardiolipin Biosynthesis CL(12:0/a-15:0/i-19:0/a-21:0) (SMP0266742)

Organism: Mus musculus
Category: Metabolite Pathway / Metabolic

## Summary
Cardiolipin (CL) is an important component of the inner mitochondrial membrane where it constitutes about 20% of the total lipid composition. It is essential for the optimal function of numerous enzymes that are involved in mitochondrial energy metabolism (Wikipedia). Cardiolipin biosynthesis occurs mainly in the mitochondria, but there also exists an alternative synthesis route for CDP-diacylglycerol that takes place in the endoplasmic reticulum. This second route may supplement this pathway. All membrane-localized enzymes are coloured dark green in the image. First, dihydroxyacetone phosphate (or glycerone phosphate) from glycolysis is used by the cytosolic enzyme glycerol-3-phosphate dehydrogenase [NAD(+)] to synthesize sn-glycerol 3-phosphate. Second, the mitochondrial outer membrane enzyme glycerol-3-phosphate acyltransferase esterifies an acyl-group to the sn-1 position of sn-glycerol 3-phosphate to form 1-acyl-sn-glycerol 3-phosphate (lysophosphatidic acid or LPA). Third, the enzyme 1-acyl-sn-glycerol-3-phosphate acyltransferase converts LPA into phosphatidic acid (PA or 1,2-diacyl-sn-glycerol 3-phosphate) by esterifying an acyl-group to the sn-2 position of the glycerol backbone. PA is then transferred to the inner mitochondrial membrane to continue cardiolipin synthesis. Fourth, magnesium-dependent phosphatidate cytidylyltransferase catalyzes the conversion of PA into CDP-diacylglycerol. Fifth, CDP-diacylglycerol--glycerol-3-phosphate 3-phosphatidyltransferase synthesizes phosphatidylglycerophosphate (PGP). Sixth, phosphatidylglycerophosphatase and protein-tyrosine phosphatase dephosphorylates PGP to form phosphatidylglycerol (PG). Last, cardiolipin synthase catalyzes the synthesis of cardiolipin by transferring a phosphatidyl group from a second CDP-diacylglycerol to PG. It requires a divalent metal cation cofactor.

## References
PMID 3027100, PMID 3755721, PMID 3015943, PMID 1721057, PMID 16682971, PMID 16141072